synechocystis (wbryant/incognito), a genome-scale metabolic model of Synechocystis sp. PCC 6803: subsystems with one or two reactions

1. Cyanophycinase, EC 3.4.15.6
   2 H2O + Cyanophycin (multi-Larginyl-poli [L--aspartic acid]) polimer (n+2) → L-Aspartate + L-Arginine + Cyanophycin (multi-Larginyl-poli [L--aspartic acid]) polimer (n)  (cytosol)
   Genes: slr2001
2. Cyanophycin sinthetase, EC 6.3.2.29, 6.3.2.30
   2 ATP + L-Aspartate + L-Arginine + Cyanophycin (multi-Larginyl-poli [L--aspartic acid]) polimer (n) → 2 ADP + 2 H+ + 2 Phosphate + Cyanophycin (multi-Larginyl-poli [L--aspartic acid]) polimer (n+2)  (cytosol)
   Genes: slr2002
Subsystem: Cyanophycin metabolism

1. Bidirectional [NiFe] Hydrogenase, EC 1.12.1.3, 1.12.1.5
   H+ + NADPH ⇌ NADP+ + H2  (cytosol)
   Genes: sll1220 and sll1221 and sll1223 and sll1224 and sll1226
Subsystem: Hydrogen production

1. Acetolactate decarboxylase, EC 4.1.1.5
   (S)-2-Acetolactate + H+ ⇌ CO2 + R-Acetoin  (cytosol)
2. 23BDD
   R-Acetoin + NADPH + H+ ⇌ NADP+ + butane-2,3-diol  (cytosol)
Subsystem: Biofuel pathway

1. myo-Inositol-1-phosphate synthase, EC 5.5.1.4
   D-Glucose 6-phosphate → 1D-myo-Inositol 1-phosphate  (cytosol)
   Genes: (sll1722) or (sll1981)
2. myo-inositol 1-phosphatase, EC 3.1.3.25
   H2O + 1D-myo-Inositol 1-phosphate → Phosphate + myo-Inositol  (cytosol)
   Genes: sll1383
Subsystem: Inositol phosphate metabolism